137 (SBRG/bigg_models): genome-scale metabolic model of an organism or community that the file does not name
File 137.xml in the GitHub repository SBRG/bigg_models.

The model has 2720 reactions, 2319 metabolites and 1300 genes. Metabolites by compartment: cytosol 1075, extracellular 769, periplasm 475.

Subsystems (reactions, genes):
- Exchange and demand reactions: 343, 0
- Transport, Inner Membrane: 328, 232
- Transport, Outer Membrane Porin: 271, 6
- Glycerophospholipid Metabolism: 246, 24
- Cofactor and Prosthetic Group Biosynthesis: 228, 178
- Alternate Carbon Metabolism: 175, 151
- Nucleotide Salvage Pathway: 141, 78
- Cell Envelope Biosynthesis: 134, 52
- Inorganic Ion Transport and Metabolism: 118, 78
- Lipopolysaccharide Biosynthesis / Recycling: 54, 42
- Membrane Lipid Metabolism: 52, 15
- Exchange: 52, 3
- Oxidative Phosphorylation: 49, 92
- Transport, Outer Membrane: 47, 25
- Arginine and Proline Metabolism: 41, 39
- Murein Recycling: 37, 28
- Unassigned: 28, 33
- Purine and Pyrimidine Biosynthesis: 26, 22
- Reactions with no subsystem: 23, 20
- Tyrosine, Tryptophan, and Phenylalanine Metabolism: 23, 24
- tRNA Charging: 22, 23
- Glycolysis/Gluconeogenesis: 22, 32
- Transport: 21, 15
- Threonine and Lysine Metabolism: 19, 19
- Transport Outer Membrane Porin: 18, 4
- Valine, Leucine, and Isoleucine Metabolism: 16, 15
- Murein Biosynthesis: 15, 10
- Citric Acid Cycle: 14, 21
- Cysteine Metabolism: 14, 25
- Methionine Metabolism: 14, 13
- Glycine and Serine Metabolism: 14, 14
- Pentose Phosphate Pathway: 12, 14
- Pyruvate Metabolism: 11, 28
- Alanine and Aspartate Metabolism: 10, 13
- Histidine Metabolism: 10, 9
- Methylglyoxal Metabolism: 9, 8
- Nitrogen Metabolism: 9, 14
- Folate Metabolism: 9, 10
- Anaplerotic Reactions: 8, 10
- Transport Inner Membrane: 7, 4
- Glutamate Metabolism: 6, 9
- Inner Membrane: 6, 1
- Glyoxylate Metabolism: 4, 4
- Lysine Metabolism: 3, 3
- Alternate Carbon source: 3, 5
- iron metabolism: 2, 2
- penicillin breakdown: 2, 4
- Lipopolysaccharide Biosynthesis Recycling: 2, 6
- Transport Outer Membrane: 1, 5
- Histidine metabolism: 1, 0
- Translation: 1, 1
- Tryptophan metabolism: 1, 1
- Benzoate degradation: 1, 1
- purine metabolism: 1, 1
- siderophore biosynthesis: 1, 1
- Aromatic Acid Breakdown: 1, 4

Biomass reaction Ec_biomass_iJO1366_WT_53p95M: 0.180021 L-Phenylalanine [cytosol] + 0.005448 two disacharide linked murein units, tetrapeptide corsslinked tetrapeptide (A2pm->D-ala) (middle of chain) [periplasm] + 0.088988 L-Cysteine [cytosol] + 0.00229 cardiolipin (tetrahexadec-9-enoyl, n-C16:1) [periplasm] + 0.209121 GTP [cytosol] + 0.004952 Calcium [cytosol] + 0.000658 Mn2+ [cytosol] + 0.000223 S-Adenosyl-L-methionine [cytosol] + 0.024805 dATP [cytosol] + 0.004952 Chloride [cytosol] + 0.005707 Phosphatidylglycerol (dihexadecanoyl, n-C16:0) [cytosol] + 0.000279 Acetyl-CoA [cytosol] + 0.411184 L-Valine [cytosol] + 0.149336 L-Methionine [cytosol] + 0.004957 phosphatidylethanolamine (dioctadec-11-enoyl, n-C18:1) [cytosol] + 0.499149 L-Alanine [cytosol] + 0.000324 Zinc [cytosol] + 0.000223 Thiamine diphosphate [cytosol] + 0.03327 Putrescine [cytosol] + 0.005381 two linked disacharide tetrapeptide murein units (uncrosslinked, middle of chain) [periplasm] + 0.000223 5,10-Methylenetetrahydrofolate [cytosol] + 0.004892 Phosphatidylglycerol (dihexadecanoyl, n-C16:0) [periplasm] + 0.000223 Siroheme [cytosol] + 0.001961 Phosphatidylglycerol (dioctadec-11-enoyl, n-C18:1) [periplasm] + 0.000223 Adenosylcobalamin [cytosol] + 0.154187 Glycogen [cytosol] + 0.000223 Flavin adenine dinucleotide oxidized [cytosol] + 0.000223 2-Demethylmenaquinol 8 [cytosol] + 0.024805 dTTP [cytosol] + 0.002288 Phosphatidylglycerol (dioctadec-11-enoyl, n-C18:1) [cytosol] + 0.012747 phosphatidylethanolamine (dioctadec-11-enoyl, n-C18:1) [periplasm] + 0.255712 L-Glutamine [cytosol] + 0.000168 Coenzyme A [cytosol] + 0.006388 Fe2+ [cytosol] + 0.000223 Riboflavin [cytosol] + 0.055234 L-Tryptophan [cytosol] + 0.001787 Nicotinamide adenine dinucleotide [cytosol] + 0.092056 L-Histidine [cytosol] + 0.000223 Heme O [cytosol] + 0.000223 Pyridoxal 5'-phosphate [cytosol] + 0.002944 cardiolipin (tetrahexadecanoyl, n-C16:0) [periplasm] + 0.006744 Spermidine [cytosol] + 0.000223 5-Methyltetrahydrofolate [cytosol] + 2.4e-05 Co2+ [cytosol] + 0.000673 three disacharide linked murein units (tetrapeptide crosslinked tetrapeptide (A2pm->D-ala) & tetrapeptide corsslinked tetrapeptide (A2pm->D-ala)) (middle of chain) [periplasm] + 0.000112 Nicotinamide adenine dinucleotide phosphate [cytosol] + 0.234232 L-Asparagine [cytosol] + 54.12 ATP [cytosol] + 0.214798 L-Proline [cytosol] + 0.000335 Nicotinamide adenine dinucleotide phosphate - reduced [cytosol] + 0.024732 phosphatidylethanolamine (dihexadec-9enoyl, n-C16:1) [periplasm] + 0.595297 Glycine [cytosol] + 4.5e-05 Nicotinamide adenine dinucleotide - reduced [cytosol] + 0.234232 L-Aspartate [cytosol] + 0.255712 L-Glutamate [cytosol] + 7e-06 molybdopterin guanine dinucleotide [cytosol] + 0.437778 L-Leucine [cytosol] + 0.209684 L-Serine [cytosol] + 3e-06 lipoate (protein bound) [cytosol] + 0.000674 Cu2+ [cytosol] + 0.000248 [4Fe-4S] iron-sulfur cluster [cytosol] + 0.025612 dCTP [cytosol] + 0.246506 L-Threonine [cytosol] + 0.031798 phosphatidylethanolamine (dihexadecanoyl, n-C16:0) [periplasm] + 2.5e-05 [2Fe-2S] iron-sulfur cluster [cytosol] + 0.133993 L-Tyrosine [cytosol] + 0.008151 core oligosaccharide lipid A [extracellular] + 0.025612 dGTP [cytosol] + 9.8e-05 Succinyl-CoA [cytosol] + 48.7529 H2O [cytosol] + 7e-06 molybdopterin cytosine dinucleotide [cytosol] + 0.18569 potassium [cytosol] + 0.000223 chorismate [cytosol] + 0.004439 Phosphatidylglycerol (dihexadec-9-enoyl, n-C16:1) [cytosol] + 0.007428 Fe3+ [cytosol] + 0.333448 L-Lysine [cytosol] + 0.000223 Menaquinol 8 [cytosol] + 0.009618 phosphatidylethanolamine (dihexadec-9enoyl, n-C16:1) [cytosol] + 0.000223 5,6,7,8-Tetrahydrofolate [cytosol] + 0.000223 Protoheme [cytosol] + 5.5e-05 Undecaprenyl diphosphate [cytosol] + 0.003805 Phosphatidylglycerol (dihexadec-9-enoyl, n-C16:1) [periplasm] + 2e-06 Biotin [cytosol] + 0.000307 nickel [cytosol] + 0.00118 cardiolipin (tetraoctadec-11-enoyl, n-C18:1) [periplasm] + 0.012379 Ammonium [cytosol] + 0.000223 Ubiquinol-8 [cytosol] + 0.129799 CTP [cytosol] + 0.008253 magnesium [cytosol] + 0.012366 phosphatidylethanolamine (dihexadecanoyl, n-C16:0) [cytosol] + 0.28742 L-Arginine [cytosol] + 0.000223 Enterochelin [cytosol] + 0.140101 UTP [cytosol] + 0.001345 two linked disacharide tripeptide murein units (uncrosslinked, middle of chain) [periplasm] + 0.282306 L-Isoleucine [cytosol] + 7e-06 Molybdate [cytosol] + 0.000116 bis-molybdopterin guanine dinucleotide [cytosol] + 0.000605 two disacharide linked murein units, tripeptide crosslinked tetrapeptide (A2pm->D-ala) (middle of chain) [periplasm] + 0.004126 Sulfate [cytosol] + 3.1e-05 Malonyl-CoA [cytosol] + 0.000223 Reduced glutathione [cytosol] + 0.000223 10-Formyltetrahydrofolate [cytosol] => 53.9459 Phosphate [cytosol] + 53.95 H+ [cytosol] + 53.95 ADP [cytosol] + 0.749831 Diphosphate [cytosol]

Biomass reaction Ec_biomass_iJO1366_core_53p95M: 0.005205 Calcium [cytosol] + 0.513689 L-Alanine [cytosol] + 0.09158 L-Cysteine [cytosol] + 0.000223 Riboflavin [cytosol] + 0.185265 L-Phenylalanine [cytosol] + 2.5e-05 Co2+ [cytosol] + 0.000223 S-Adenosyl-L-methionine [cytosol] + 0.026166 dATP [cytosol] + 0.253687 L-Threonine [cytosol] + 0.423162 L-Valine [cytosol] + 48.6015 H2O [cytosol] + 0.295792 L-Arginine [cytosol] + 0.000341 Zinc [cytosol] + 0.000223 5,10-Methylenetetrahydrofolate [cytosol] + 0.000223 Siroheme [cytosol] + 0.195193 potassium [cytosol] + 0.133508 CTP [cytosol] + 0.026166 dTTP [cytosol] + 0.26316 L-Glutamine [cytosol] + 0.013894 two disacharide linked murein units, pentapeptide crosslinked tetrapeptide (A2pm->D-ala) (middle of chain) [periplasm] + 0.006715 Fe2+ [cytosol] + 0.215096 GTP [cytosol] + 0.019456 KDO(2)-lipid IV(A) [extracellular] + 0.056843 L-Tryptophan [cytosol] + 0.017868 phosphatidylethanolamine (dihexadecanoyl, n-C16:0) [cytosol] + 0.000223 2-Octaprenyl-6-hydroxyphenol [cytosol] + 0.094738 L-Histidine [cytosol] + 0.000223 Pyridoxal 5'-phosphate [cytosol] + 0.343161 L-Lysine [cytosol] + 0.000691 Mn2+ [cytosol] + 0.000223 Thiamine diphosphate [cytosol] + 0.241055 L-Asparagine [cytosol] + 54.1248 ATP [cytosol] + 0.144104 UTP [cytosol] + 0.612638 Glycine [cytosol] + 0.241055 L-Aspartate [cytosol] + 0.290529 L-Isoleucine [cytosol] + 0.450531 L-Leucine [cytosol] + 0.215792 L-Serine [cytosol] + 0.221055 L-Proline [cytosol] + 0.000709 Cu2+ [cytosol] + 0.00026 [4Fe-4S] iron-sulfur cluster [cytosol] + 0.027017 dCTP [cytosol] + 0.005205 Chloride [cytosol] + 0.054154 phosphatidylethanolamine (dihexadec-9enoyl, n-C16:1) [cytosol] + 2.6e-05 [2Fe-2S] iron-sulfur cluster [cytosol] + 0.137896 L-Tyrosine [cytosol] + 0.000122 bis-molybdopterin guanine dinucleotide [cytosol] + 0.027017 dGTP [cytosol] + 0.153686 L-Methionine [cytosol] + 0.000576 Coenzyme A [cytosol] + 0.02106 phosphatidylethanolamine (dihexadec-9enoyl, n-C16:1) [periplasm] + 0.045946 phosphatidylethanolamine (dihexadecanoyl, n-C16:0) [periplasm] + 0.000223 5,6,7,8-Tetrahydrofolate [cytosol] + 0.000223 Protoheme [cytosol] + 5.5e-05 Undecaprenyl diphosphate [cytosol] + 2e-06 Biotin [cytosol] + 0.000323 nickel [cytosol] + 0.013013 Ammonium [cytosol] + 0.000223 Flavin adenine dinucleotide oxidized [cytosol] + 0.008675 magnesium [cytosol] + 0.001831 Nicotinamide adenine dinucleotide [cytosol] + 0.000447 Nicotinamide adenine dinucleotide phosphate [cytosol] + 0.26316 L-Glutamate [cytosol] + 7e-06 Molybdate [cytosol] + 0.007808 Fe3+ [cytosol] + 0.004338 Sulfate [cytosol] + 0.000223 10-Formyltetrahydrofolate [cytosol] => 53.9457 Phosphate [cytosol] + 53.95 H+ [cytosol] + 53.95 ADP [cytosol] + 0.773903 Diphosphate [cytosol]